G_Galactose metabolism in an organism or community that the file does not name
Subsystem of nies144 (asaldivar93/haematococcus_lacustris), a genome-scale metabolic model of an organism or community that the file does not name. It holds 4 reactions.

- H2O + Lactose -> D-Galactose + alpha-D-glucose in the chloroplast. Lactose galactohydrolase (EC 3.2.1.108, 3.2.1.23), no gene assigned.
- D-Galactose + O2 -> Hydrogen peroxide + galctn-D in the cytoplasm. galactose oxidase (EC 1.1.3.9), no gene assigned.
- 1-alpha-D-Galactosyl-myo-inositol + Sucrose -> myo-Inositol + Raffinose in the cytoplasm. 1-alpha-D-Galactosyl-myo-inositol:sucrose (EC 2.4.1.82), no gene assigned.
- myo-Inositol + UDP-galactose -> 1-alpha-D-Galactosyl-myo-inositol + H+ + UDP in the cytoplasm. inositol 3-alpha-galactosyltransferase (EC 2.4.1.123), no gene assigned.